Glycerophospholipid metabolism in an organism or community that the file does not name
Subsystem of bin21.mdl (vicru93/Community-scale-metabolic-modelling-in-AD), a genome-scale metabolic model of an organism or community that the file does not name. It holds 32 reactions and 14 genes.
The model file names no subsystems; reactions are grouped by the subsystem or pathway that their identifiers have in BiGG, VMH, KEGG or MetaCyc, so a group may be only a fragment of its pathway.

- CTP + 1,2-ditetradec-7-enoyl-sn-glycerol 3-phosphate => PPi + H+ + CDP-1,2-ditetradec-7-enoylglycerol in the cytosol. CDP-diacylglycerol synthetase (n-C14:1) (EC 2.7.7.41), encoded by bin21.fa_assembly.RAST.CDS.437_mRNA and bin21.fa_assembly.RAST.CDS.437.
- L-Serine + CDP-1,2-ditetradec-7-enoylglycerol => CMP + 2 H+ + phosphatidylserine ditetradec-7-enoyl in the cytosol. Phosphatidylserine syntase (n-C14:1) (EC 2.7.8.8), encoded by bin21.fa_assembly.RAST.CDS.1840 and bin21.fa_assembly.RAST.CDS.1879_mRNA and bin21.fa_assembly.RAST.CDS.1840_mRNA and bin21.fa_assembly.RAST.CDS.1879.
- 2 H+ + phosphatidylserine ditetradec-7-enoyl => CO2 + phosphatidylethanolamine ditetradec-7-enoyl in the cytosol. Phosphatidylserine decarboxylase (n-C14:1) (EC 4.1.1.65), encoded by bin21.fa_assembly.RAST.CDS.436 and bin21.fa_assembly.RAST.CDS.436_mRNA.
- NADP + Glycerol-3-phosphate <=> NADPH + H+ + Glycerone-phosphate in the cytosol. sn-Glycerol-3-phosphate:NADP+ 2-oxidoreductase (EC 1.1.1.94), encoded by bin21.fa_assembly.RAST.CDS.2159 and bin21.fa_assembly.RAST.CDS.2159_mRNA.
- NAD + Glycerol-3-phosphate <=> NADH + H+ + Glycerone-phosphate in the cytosol. sn-Glycerol-3-phosphate:NAD+ 2-oxidoreductase (EC 1.1.1.94, 1.1.1.8), encoded by bin21.fa_assembly.RAST.CDS.2159 and bin21.fa_assembly.RAST.CDS.2159_mRNA.
- CTP + 1,2-didodecanoyl-sn-glycerol 3-phosphate => PPi + H+ + CDP-1,2-didodecanoylglycerol in the cytosol. CDP-diacylglycerol synthetase (n-C12:0) (EC 2.7.7.41), encoded by bin21.fa_assembly.RAST.CDS.437_mRNA and bin21.fa_assembly.RAST.CDS.437.
- L-Serine + CDP-1,2-didodecanoylglycerol => CMP + 2 H+ + phosphatidylserine didodecanoyl in the cytosol. Phosphatidylserine syntase (n-C12:0) (EC 2.7.8.8), encoded by bin21.fa_assembly.RAST.CDS.1840 and bin21.fa_assembly.RAST.CDS.1879_mRNA and bin21.fa_assembly.RAST.CDS.1840_mRNA and bin21.fa_assembly.RAST.CDS.1879.
- 2 H+ + phosphatidylserine didodecanoyl => CO2 + phosphatidylethanolamine didodecanoyl in the cytosol. Phosphatidylserine decarboxylase (n-C12:0) (EC 4.1.1.65), encoded by bin21.fa_assembly.RAST.CDS.436 and bin21.fa_assembly.RAST.CDS.436_mRNA.
- Glycerol-3-phosphate + Dodecanoyl-ACP => ACP + 1-dodecanoyl-sn-glycerol 3-phosphate in the cytosol. glycerol-3-phosphate acyltransferase (C12:0) (EC 2.3.1.15), encoded by bin21.fa_assembly.RAST.CDS.486_mRNA and bin21.fa_assembly.RAST.CDS.486.
- applipoprotein + Phosphatidylglycerol dihexadecanoyl <=> H+ + Lipoprotein + 2-Acyl-sn-glycero-3-phosphoglycerol hexadecanoyl in the cytosol. apolipoprotein N-acyltransferase (phosphatidylglycerol, periplasm), encoded by bin21.fa_assembly.RAST.CDS.1723 and bin21.fa_assembly.RAST.CDS.1723_mRNA.
- applipoprotein + phosphatidylethanolamine dihexadecanoyl <=> H+ + Lipoprotein + 2-Acyl-sn-glycero-3-phosphoethanolamine (n-C16:0) in the cytosol. apolipoprotein N-acyltransferase (phosphatidylethanolamine, periplasm), encoded by bin21.fa_assembly.RAST.CDS.1723 and bin21.fa_assembly.RAST.CDS.1723_mRNA.
- CTP + 1,2-dihexadec-9-enoyl-sn-glycerol 3-phosphate => PPi + H+ + CDP-1,2-dihexadec-9-enoylglycerol in the cytosol. CDP-diacylglycerol synthetase (n-C16:1) (EC 2.7.7.41), encoded by bin21.fa_assembly.RAST.CDS.437_mRNA and bin21.fa_assembly.RAST.CDS.437.
- L-Serine + CDP-1,2-dihexadec-9-enoylglycerol => CMP + 2 H+ + phosphatidylserine dihexadec-9-enoyl in the cytosol. Phosphatidylserine syntase (n-C16:1) (EC 2.7.8.8), encoded by bin21.fa_assembly.RAST.CDS.1840 and bin21.fa_assembly.RAST.CDS.1879_mRNA and bin21.fa_assembly.RAST.CDS.1840_mRNA and bin21.fa_assembly.RAST.CDS.1879.
- 2 H+ + phosphatidylserine dihexadec-9-enoyl => CO2 + phosphatidylethanolamine dihexadec-9enoyl in the cytosol. Phosphatidylserine decarboxylase (n-C16:1) (EC 4.1.1.65), encoded by bin21.fa_assembly.RAST.CDS.436 and bin21.fa_assembly.RAST.CDS.436_mRNA.
- CTP + 1,2-dioctadec-11-enoyl-sn-glycerol 3-phosphate => PPi + H+ + CDP-1,2-dioctadec-11-enoylglycerol in the cytosol. CDP-diacylglycerol synthetase (n-C18:1) (EC 2.7.7.41), encoded by bin21.fa_assembly.RAST.CDS.437_mRNA and bin21.fa_assembly.RAST.CDS.437.
- L-Serine + CDP-1,2-dioctadec-11-enoylglycerol => CMP + 2 H+ + phosphatidylserine dioctadec-11-enoyl in the cytosol. Phosphatidylserine syntase (n-C18:1) (EC 2.7.8.8), encoded by bin21.fa_assembly.RAST.CDS.1840 and bin21.fa_assembly.RAST.CDS.1879_mRNA and bin21.fa_assembly.RAST.CDS.1840_mRNA and bin21.fa_assembly.RAST.CDS.1879.
- 2 H+ + phosphatidylserine dioctadec-11-enoyl => CO2 + phosphatidylethanolamine dioctadec-11-enoyl in the cytosol. Phosphatidylserine decarboxylase (n-C18:1) (EC 4.1.1.65), encoded by bin21.fa_assembly.RAST.CDS.436 and bin21.fa_assembly.RAST.CDS.436_mRNA.
- CTP + 1,2-dihexadecanoyl-sn-glycerol 3-phosphate => PPi + H+ + CDP-1,2-dihexadecanoylglycerol in the cytosol. CDP-diacylglycerol synthetase (n-C16:0) (EC 2.7.7.41), encoded by bin21.fa_assembly.RAST.CDS.437_mRNA and bin21.fa_assembly.RAST.CDS.437.
- L-Serine + CDP-1,2-dihexadecanoylglycerol => CMP + 2 H+ + phosphatidylserine dihexadecanoyl in the cytosol. Phosphatidylserine syntase (n-C16:0) (EC 2.7.8.8), encoded by bin21.fa_assembly.RAST.CDS.1840 and bin21.fa_assembly.RAST.CDS.1879_mRNA and bin21.fa_assembly.RAST.CDS.1840_mRNA and bin21.fa_assembly.RAST.CDS.1879.
- 2 H+ + phosphatidylserine dihexadecanoyl => CO2 + phosphatidylethanolamine dihexadecanoyl in the cytosol. Phosphatidylserine decarboxylase (n-C16:0) (EC 4.1.1.65), encoded by bin21.fa_assembly.RAST.CDS.436 and bin21.fa_assembly.RAST.CDS.436_mRNA.
- 2 H+ + Glycerol-3-phosphate + Tetradecenoyl-ACP => ACP + 1-tetradec-7-enoyl-sn-glycerol 3-phosphate in the cytosol. glycerol-3-phosphate acyltransferase (C14:1) (EC 2.3.1.15), encoded by bin21.fa_assembly.RAST.CDS.486_mRNA and bin21.fa_assembly.RAST.CDS.486.
- 2 H+ + Glycerol-3-phosphate + Palmitoyl-ACP => ACP + 1-hexadecanoyl-sn-glycerol 3-phosphate in the cytosol. glycerol-3-phosphate acyltransferase (C16:0) (EC 2.3.1.15), encoded by bin21.fa_assembly.RAST.CDS.486_mRNA and bin21.fa_assembly.RAST.CDS.486.
- CTP + 1,2-ditetradecanoyl-sn-glycerol 3-phosphate => PPi + H+ + CDP-1,2-ditetradecanoylglycerol in the cytosol. CDP-diacylglycerol synthetase (n-C14:0) (EC 2.7.7.41), encoded by bin21.fa_assembly.RAST.CDS.437_mRNA and bin21.fa_assembly.RAST.CDS.437.
- L-Serine + CDP-1,2-ditetradecanoylglycerol => CMP + 2 H+ + phosphatidylserine ditetradecanoyl in the cytosol. Phosphatidylserine syntase (n-C14:0) (EC 2.7.8.8), encoded by bin21.fa_assembly.RAST.CDS.1840 and bin21.fa_assembly.RAST.CDS.1879_mRNA and bin21.fa_assembly.RAST.CDS.1840_mRNA and bin21.fa_assembly.RAST.CDS.1879.
- 2 H+ + phosphatidylserine ditetradecanoyl => CO2 + phosphatidylethanolamine ditetradecanoyl in the cytosol. Phosphatidylserine decarboxylase (n-C14:0) (EC 4.1.1.65), encoded by bin21.fa_assembly.RAST.CDS.436 and bin21.fa_assembly.RAST.CDS.436_mRNA.
- Octadecanoyl-ACP + H+ + Glycerol-3-phosphate => 1-octadecanoyl-sn-glycerol 3-phosphate + ACP in the cytosol. glycerol-3-phosphate acyltransferase (C18:0) (EC 2.3.1.15), no gene assigned.
- 2 H+ + Octadecanoyl-ACP + 1-octadecanoyl-sn-glycerol 3-phosphate => ACP + 1,2-dioctadecanoyl-sn-glycerol 3-phosphate in the cytosol. 1-octadecanoyl-sn-glycerol 3-phosphate O-acyltransferase (n-C18:0) (EC 2.3.1.51), no gene assigned.
- CTP + 1,2-dioctadecanoyl-sn-glycerol 3-phosphate => PPi + H+ + CDP-1,2-dioctadecanoylglycerol in the cytosol. CDP-diacylglycerol synthetase (n-C18:0) (EC 2.7.7.41), encoded by bin21.fa_assembly.RAST.CDS.437_mRNA and bin21.fa_assembly.RAST.CDS.437.
- L-Serine + CDP-1,2-dioctadecanoylglycerol => CMP + 2 H+ + phosphatidylserine dioctadecanoyl in the cytosol. Phosphatidylserine syntase (n-C18:0) (EC 2.7.8.8), encoded by bin21.fa_assembly.RAST.CDS.1840 and bin21.fa_assembly.RAST.CDS.1879_mRNA and bin21.fa_assembly.RAST.CDS.1840_mRNA and bin21.fa_assembly.RAST.CDS.1879.
- 2 H+ + phosphatidylserine dioctadecanoyl => CO2 + phosphatidylethanolamine dioctadecanoyl in the cytosol. Phosphatidylserine decarboxylase (n-C18:0) (EC 4.1.1.65), encoded by bin21.fa_assembly.RAST.CDS.436 and bin21.fa_assembly.RAST.CDS.436_mRNA.
- Glycerol-3-phosphate + CDP-1,2-dioctadecanoylglycerol => CMP + Phosphatidylglycerophosphate dioctadecanoyl in the cytosol. Phosphatidylglycerol synthase (n-C18:0) (EC 2.7.8.5), no gene assigned.
- Phosphatidylglycerophosphate dioctadecanoyl + H2O => Phosphate + H+ + Phosphatidylglycerol dioctadecanoyl in the cytosol. phosphatidylglycerol phosphate phosphatase (n-C18:0) (EC 3.1.3.27), no gene assigned.

Genes: bin21.fa_assembly.RAST.CDS.437_mRNA, bin21.fa_assembly.RAST.CDS.437, bin21.fa_assembly.RAST.CDS.1840, bin21.fa_assembly.RAST.CDS.1879_mRNA, bin21.fa_assembly.RAST.CDS.1840_mRNA, bin21.fa_assembly.RAST.CDS.1879, bin21.fa_assembly.RAST.CDS.436, bin21.fa_assembly.RAST.CDS.436_mRNA, bin21.fa_assembly.RAST.CDS.2159, bin21.fa_assembly.RAST.CDS.2159_mRNA, bin21.fa_assembly.RAST.CDS.1723, bin21.fa_assembly.RAST.CDS.1723_mRNA, bin21.fa_assembly.RAST.CDS.486_mRNA, bin21.fa_assembly.RAST.CDS.486